Brevundimonas-naejangsanensis (paromita98/RECONSTRUCTION-OF-GENOME-SCALE-METABOLIC-MODEL): bile acid 7beta-dehydroxylation
Organism: Brevundimonas naejangsanensis
4 reactions.

reaction | equation | compartment | EC | gene rule | PMID
3alpha-Hydroxy-5beta-cholanate:NAD+ oxidoreductase | NAD + Lithocholate <-> H+ + NADH + 3-Oxo-5beta-cholanate | cytosol | 1.1.1.52 | - | -
3,7,12-trioxo-5beta-cholanate dehydrogenase | NAD + Cholate <-> H+ + NADH + (5beta,7alpha,12alpha)-7,12-dihydroxy-3-oxocholan-24-oate | cytosol | 1.1.1.52 | - | -
3alpha-hydroxycholanate dehydrogenase (NAD+) utilizing DCA | NAD + Deoxycholate <-> H+ + NADH + (5beta,12alpha)-12-hydroxy-3-oxocholan-24-oate | cytosol | 1.1.1.52 | - | -
3-alpha hydroxysteroid dehydrogenase, NAD+ dependent | NAD [cytosol] + Cholate [extracellular space] <-> H+ [cytosol] + NADH [cytosol] + (5beta,7alpha,12alpha)-7,12-dihydroxy-3-oxocholan-24-oate [extracellular space] | several | 1.1.1.52 | - | -